recon3d_qflux_pre190612 (kemplab/FBA-pipeline): Vitamin D metabolism
Organism: Homo sapiens
35 reactions and 6 genes.

1. Previtamin D3 Formation (PVD3)
   Cholesta-5,7-Dien-3Beta-Ol <=> Previtamin D3  (cytosol)
   Note: This reaction takes place in skin and needs UV 290-305. based on Vitamins, G.F.M. Ball,2004, Blackwell publishing, 1st ed (book) pg.194 IT

2. Lumisterol 3 Formation (LS3)
   Previtamin D3 <=> Lumisterol 3  (cytosol)
   Note: This reaction takes place in skin and needs UV 290-305. based on Vitamins, G.F.M. Ball,2004, Blackwell publishing, 1st ed (book) pg.194 IT

3. Tachysterol 3 Formation (TS3), EC 1.8.1.9
   Previtamin D3 <=> Tachysterol 3  (cytosol)
   Note: This reaction takes place in skin and needs UV 290-305. based on Vitamins, G.F.M. Ball,2004, Blackwell publishing, 1st ed (book) pg.194 IT

4. Vitamin D3 Formation (VD3)
   Previtamin D3 <=> Calciol  (cytosol)
   Note: This reaction takes place in skin and needs body temperature based on Vitamins, G.F.M. Ball,2004, Blackwell publishing, 1st ed (book) pg.194 IT

5. RE1303C, EC 1.11.1.7
   Oxygen + H+ + NADPH + Calciol => H2O + Calcidiol + NADP+  (cytosol)

6. RE1308 (RE1308C), EC 1.11.1.7
   Oxygen + H+ + Calcidiol + NADPH => H2O + NADP+ + 23S,25-Dihydroxyvitamin D3  (cytosol)

7. RE1309 (RE1309C), EC 1.11.1.7
   Oxygen + H+ + NADH + 23S,25-Dihydroxyvitamin D3 => H2O + NAD+ + 23S,25,26-Trihydroxyvitamin D3  (cytosol)

8. RE1310 (RE1310C), EC 3.4.24.16
   Oxygen + 23S,25,26-Trihydroxyvitamin D3 => Hydrogen Peroxide + 25-Hydroxyvitamin D3-26,23-Lactol  (cytosol)

9. RE1311 (RE1311C), EC 3.4.24.15
   Oxygen + 25-Hydroxyvitamin D3-26,23-Lactol => Hydrogen Peroxide + 25-Hydroxyvitamin D3-26,23-Lactone  (cytosol)

10. RE2240 (RE2240C), EC 1.14.13.126
   Oxygen + H+ + Calcidiol + NADPH => H2O + (24R)-24,25-Dihydroxycalciol + NADP+  (cytosol)

11. Vitamin D3 24-Hydroxylase (HMR_2139), EC 1.14.13.126
   Oxygen + H+ + (24R)-24,25-Dihydroxycalciol + NADH => H2O + NAD+ + Calcitetrol  (cytosol)
   Genes: CYP24A1

12. HMR_2142, EC 1.14.13.-
   Oxygen + H+ + NADPH + Calcitetrol => 2 H2O + NADP+ + 24-Oxo-1Alpha,25-Dihydroxyvitamin D3  (cytosol)
   Genes: (CYP2E1) or (CYP4V2) or (COQ6)

13. RE2975 (RE2975C), EC 1.1.1.35
   Oxygen + H+ + NADPH + 24-Oxo-1Alpha,25-Dihydroxyvitamin D3 => H2O + NADP+ + 24-Oxo-1Alpha,23,25-Trihydroxyvitamin D3  (cytosol)

14. 1-Alpha Hydroxylation of 25-Hydroxy Vitamin D (25HVITD3c)
   Oxygen + H+ + Calcidiol + NADPH => H2O + NADP+ + Calcitriol  (cytosol)
   Genes: CYP27B1
   Evidence: PMID 19667168, 14585316
   Note: intestine has been shown to be aonther extra renal site for Vit D production. Vit D has potential to check malignancies in the caco-2 cells. 25-hydroxy D3 can also undergo oxidation to produce 1,23 di-hydroxyD3. subcellular localization is mentioned as both mitochondrial and cytosolic. 1,25-dihydroxy-vitamin D helps in maintaining normal epithemium, proliferation and growth and prevents colon cancer (PMID: 19667168, PMID: 14585316).

15. Vitamin D-25-Hydroxylase (D2) (VITD2Hm)
   Oxygen + H+ + NADPH + Vitamin D2 => H2O + NADP+ + 25-Hydroxyvitamin D2  (mitochondrion)
   Genes: CYP27A1
   Note: based on Vitamins, G.F.M. Ball,2004, Blackwell publishing, 1st ed (book) pg.196 IT

16. 24R-Vitamin D-25-Hydroxylase (D2) (24_25VITD2Hm)
   Oxygen + H+ + NADPH + 25-Hydroxyvitamin D2 => H2O + 24R,25-Dihyoxyvitamin D2 + NADP+  (mitochondrion)
   Genes: CYP24A1
   Note: based on Vitamins, G.F.M. Ball,2004, Blackwell publishing, 1st ed (book) pg.196 IT

17. 1-Alpha-Vitamin D-24, 25-Hydroxylase (D2) (1a_24_25VITD2Hm)
   Oxygen + 24R,25-Dihyoxyvitamin D2 + H+ + NADPH => H2O + 1-Alpha,24R,25-Trihydroxyvitamin D2 + NADP+  (mitochondrion)

18. 1-Alpha-Vitamin D-25-Hydroxylase (D2) (25VITD2Hm)
   Oxygen + H+ + NADPH + 25-Hydroxyvitamin D2 => H2O + NADP+ + 1-Alpha,25-Dihydroxyvitamin D2  (mitochondrion)
   Genes: CYP27B1
   Note: based on Vitamins, G.F.M. Ball,2004, Blackwell publishing, 1st ed (book) pg.196 IT

19. 1-Alpha, 24R, 25-Vitamin D-Hydroxylase (D2) (1a_25VITD2Hm)
   Oxygen + H+ + NADPH + 1-Alpha,25-Dihydroxyvitamin D2 => H2O + 1-Alpha,24R,25-Trihydroxyvitamin D2 + NADP+  (mitochondrion)

20. Vitamin D-25-Hydroxylase (D3) (VITD3Hm), EC 1.14.13.159
   Oxygen + H+ + NADPH + Calciol => H2O + NADP+ + Calcidiol  (mitochondrion)
   Genes: CYP27A1
   Note: based on Vitamins, G.F.M. Ball,2004, Blackwell publishing, 1st ed (book) pg.196 IT; RE1303M

21. 24R-Vitamin D-25-Hydroxylase (D3) (24_25VITD3Hm), EC 1.14.13.126
   Oxygen + H+ + NADPH + Calcidiol => H2O + NADP+ + (24R)-24,25-Dihydroxycalciol  (mitochondrion)
   Genes: CYP24A1
   Note: based on Vitamins, G.F.M. Ball,2004, Blackwell publishing, 1st ed (book) pg.196 IT; RE2240M

22. 1-Alpha-Vitamin D-24, 25-Hydroxylase (D3) (1a_24_25VITD3Hm)
   Oxygen + H+ + NADPH + (24R)-24,25-Dihydroxycalciol => H2O + NADP+ + Calcitetrol  (mitochondrion)

23. HMR_2143, EC 1.14.13.-
   Oxygen + H+ + NADPH + Calcitetrol => 2 H2O + NADP+ + 24-Oxo-1Alpha,25-Dihydroxyvitamin D3  (mitochondrion)
   Genes: (CYP2E1) or (CYP4V2) or (COQ6)

24. RE2975 (RE2975M), EC 1.1.1.35
   Oxygen + H+ + NADPH + 24-Oxo-1Alpha,25-Dihydroxyvitamin D3 => H2O + NADP+ + 24-Oxo-1Alpha,23,25-Trihydroxyvitamin D3  (mitochondrion)
   Genes: CYP24A1

25. RE1309 (RE1309M), EC 3.4.24.16
   Oxygen + H+ + (24R)-24,25-Dihydroxycalciol + NADH => H2O + NAD+ + 23S,25,26-Trihydroxyvitamin D3  (mitochondrion)
   Genes: CYP24A1

26. RE1310 (RE1310M), EC 3.4.24.15
   Oxygen + 23S,25,26-Trihydroxyvitamin D3 => Hydrogen Peroxide + 25-Hydroxyvitamin D3-26,23-Lactol  (mitochondrion)
   Genes: CYP24A1

27. RE1311 (RE1311M), EC 5.3.99.5
   Oxygen + 25-Hydroxyvitamin D3-26,23-Lactol => Hydrogen Peroxide + 25-Hydroxyvitamin D3-26,23-Lactone  (mitochondrion)
   Genes: CYP24A1

28. Vitamin D3 24-Hydroxylase (HMR_2140), EC 1.14.13.126
   Oxygen + H+ + (24R)-24,25-Dihydroxycalciol + NADH => H2O + Calcitetrol + NAD+  (mitochondrion)
   Genes: CYP24A1

29. 1-Alpha-Vitamin D-25-Hydroxylase (D3) (25VITD3Hm)
   Oxygen + H+ + NADPH + Calcidiol => H2O + NADP+ + Calcitriol  (mitochondrion)
   Genes: CYP27B1
   Note: based on Vitamins, G.F.M. Ball,2004, Blackwell publishing, 1st ed (book) pg.196 IT

30. 1-Alpha, 24R, 25-Vitamin D-Hydroxylase (D3) (1a_25VITD3Hm)
   Oxygen + H+ + NADPH + Calcitriol => H2O + NADP+ + Calcitetrol  (mitochondrion)

31. RE1308 (RE1308M), EC 1.11.1.7
   Oxygen + H+ + NADPH + Calcidiol => H2O + NADP+ + 23S,25-Dihydroxyvitamin D3  (mitochondrion)
   Genes: CYP24A1

32. HMR_2132, EC 1.14.13.-
   Oxygen + H+ + NADH + 23S,25-Dihydroxyvitamin D3 => H2O + NAD+ + 23S,25,26-Trihydroxyvitamin D3  (mitochondrion)
   Genes: (CYP2E1) or (CYP4V2) or (COQ6)

33. RE3144 (RE3144C), EC 2.3.1.16
   Oxygen + NADPH + 24,25,26,27-Tetranor-23-Oxo-Hydroxyvitamin D3 => H2O + NADP+ + Calcitroic Acid (D3)  (cytosol)

34. RE3144 (RE3144M)
   Oxygen + NADPH + 24,25,26,27-Tetranor-23-Oxo-Hydroxyvitamin D3 => H2O + NADP+ + Calcitroic Acid (D3)  (mitochondrion)
   Genes: CYP24A1

35. HMR 2114 (HMR_2114), EC 1.14.99.9
   Cholesta-5,7-Dien-3Beta-Ol => Calciol  (cytosol)